1338.85 (emmamglass/PATHGENN): Exchange and demand reactions
Organism: Streptococcus intermedius
46 reactions.

Boundary reactions, extracellular, both ways: Mn2+; Thyminose; K+; L-Histidine; L-Leucine; PAN; Riboflavin; BIOT; L-Tyrosine; Cl-; Na+; Pyridoxol; L-Glutamate; L-Proline; L-Cysteine; L-Arginine; HYXN; L-Tryptophan; L-Valine; Nicotinamide; Folate; L-Methionine; Fe2+; Mg; L-Isoleucine; Ca2+; Cytosine; Phosphate; Co2+; L-Lysine; L-Alanine; L-Asparagine; L-Aspartate; L-Glutamine; Glycine; L-Phenylalanine; L-Serine; L-Threonine; D-Glucose.
Boundary reactions, cytosol, both ways: NH3; Sulfite; Nitrite; HTP; CoM; CoM-S-S-CoB.
Boundary reactions, cytosol, leaves the system: Biomass.